# Fatty acid metabolism - Phytophthora infestans
KEGG pathway pif01212
Organism: Phytophthora infestans (Eukaryotes > Protists > Stramenopiles > Oomycetes)
Genes are placed on KEGG's reference pathway by orthology. The organism may not use every step.
Class: Pathway map

[beta-Oxidation (module M00087, complete in this genome)]
(1) Palmitoyl-CoA => trans-Hexadec-2-enoyl-CoA. Palmitoyl-CoA + FAD <=> trans-Hexadec-2-enoyl-CoA + FADH2 (R01279, EC 1.3.3.6, 1.3.8.7). Catalysed by acyl-CoA oxidase: PITG_05485, PITG_05486, PITG_06755, PITG_10305, PITG_10309, PITG_10430, PITG_10437, PITG_10443, PITG_19252; acyl-CoA dehydrogenase: PITG_09848, PITG_16478.
(2) trans-Hexadec-2-enoyl-CoA <=> (S)-3-Hydroxyhexadecanoyl-CoA. (S)-3-Hydroxyhexadecanoyl-CoA <=> trans-Hexadec-2-enoyl-CoA + H2O (R04738, EC 4.2.1.17). Catalysed by enoyl-CoA hydratase: PITG_17406; enoyl-CoA hydratase / long-chain 3-hydroxyacyl-CoA dehydrogenase: PITG_06693.
(3) (S)-3-Hydroxyhexadecanoyl-CoA <=> 3-Oxopalmitoyl-CoA. (S)-3-Hydroxyhexadecanoyl-CoA + NAD+ <=> 3-Oxopalmitoyl-CoA + NADH + H+ (R04737, EC 1.1.1.211, 1.1.1.35). Catalysed by 3-hydroxyacyl-CoA dehydrogenase: PITG_08061; enoyl-CoA hydratase / long-chain 3-hydroxyacyl-CoA dehydrogenase: PITG_06693.
(4) 3-Oxopalmitoyl-CoA <=> Tetradecanoyl-CoA + Acetyl-CoA. Tetradecanoyl-CoA + Acetyl-CoA <=> CoA + 3-Oxopalmitoyl-CoA (R03991, EC 2.3.1.16). Catalysed by acetyl-CoA acyltransferase 2: PITG_07197; acetyl-CoA acyltransferase: PITG_01208; acetyl-CoA acyltransferase 1: PITG_07953.
(5) Tetradecanoyl-CoA => trans-Tetradec-2-enoyl-CoA. Tetradecanoyl-CoA + FAD <=> trans-Tetradec-2-enoyl-CoA + FADH2 (R03990, EC 1.3.3.6, 1.3.8.7). Catalysed by acyl-CoA oxidase: PITG_05485, PITG_05486, PITG_06755, PITG_10305, PITG_10309, PITG_10430, PITG_10437, PITG_10443, PITG_19252; acyl-CoA dehydrogenase: PITG_09848, PITG_16478.
(6) trans-Tetradec-2-enoyl-CoA <=> (S)-3-Hydroxytetradecanoyl-CoA. (S)-3-Hydroxytetradecanoyl-CoA <=> trans-Tetradec-2-enoyl-CoA + H2O (R04740, EC 4.2.1.17). Catalysed by enoyl-CoA hydratase: PITG_17406; enoyl-CoA hydratase / long-chain 3-hydroxyacyl-CoA dehydrogenase: PITG_06693.
(7) (S)-3-Hydroxytetradecanoyl-CoA <=> 3-Oxotetradecanoyl-CoA. (S)-3-Hydroxytetradecanoyl-CoA + NAD+ <=> 3-Oxotetradecanoyl-CoA + NADH (R04739, EC 1.1.1.211, 1.1.1.35). Catalysed by 3-hydroxyacyl-CoA dehydrogenase: PITG_08061; enoyl-CoA hydratase / long-chain 3-hydroxyacyl-CoA dehydrogenase: PITG_06693.
(8) 3-Oxotetradecanoyl-CoA <=> Lauroyl-CoA + Acetyl-CoA. Lauroyl-CoA + Acetyl-CoA <=> CoA + 3-Oxotetradecanoyl-CoA (R03858, EC 2.3.1.16). Catalysed by acetyl-CoA acyltransferase 2: PITG_07197; acetyl-CoA acyltransferase: PITG_01208; acetyl-CoA acyltransferase 1: PITG_07953.
(9) Lauroyl-CoA => 2-trans-Dodecenoyl-CoA. Lauroyl-CoA + FAD <=> 2-trans-Dodecenoyl-CoA + FADH2 (R03857, EC 1.3.3.6, 1.3.8.7). Catalysed by acyl-CoA oxidase: PITG_05485, PITG_05486, PITG_06755, PITG_10305, PITG_10309, PITG_10430, PITG_10437, PITG_10443, PITG_19252; acyl-CoA dehydrogenase: PITG_09848, PITG_16478.
(10) 2-trans-Dodecenoyl-CoA <=> (S)-3-Hydroxydodecanoyl-CoA. (S)-3-Hydroxydodecanoyl-CoA <=> 2-trans-Dodecenoyl-CoA + H2O (R04170, EC 4.2.1.17). Catalysed by enoyl-CoA hydratase: PITG_17406; enoyl-CoA hydratase / long-chain 3-hydroxyacyl-CoA dehydrogenase: PITG_06693.
(11) (S)-3-Hydroxydodecanoyl-CoA <=> 3-Oxododecanoyl-CoA. (S)-3-Hydroxydodecanoyl-CoA + NAD+ <=> 3-Oxododecanoyl-CoA + NADH + H+ (R04741, EC 1.1.1.211, 1.1.1.35). Catalysed by 3-hydroxyacyl-CoA dehydrogenase: PITG_08061; enoyl-CoA hydratase / long-chain 3-hydroxyacyl-CoA dehydrogenase: PITG_06693.
(12) 3-Oxododecanoyl-CoA <=> Decanoyl-CoA + Acetyl-CoA. Decanoyl-CoA + Acetyl-CoA <=> CoA + 3-Oxododecanoyl-CoA (R04742, EC 2.3.1.16). Catalysed by acetyl-CoA acyltransferase 2: PITG_07197; acetyl-CoA acyltransferase: PITG_01208; acetyl-CoA acyltransferase 1: PITG_07953.
(13) Decanoyl-CoA => trans-Dec-2-enoyl-CoA. Decanoyl-CoA + FAD <=> trans-Dec-2-enoyl-CoA + FADH2 (R04754, EC 1.3.3.6, 1.3.8.7). Catalysed by acyl-CoA oxidase: PITG_05485, PITG_05486, PITG_06755, PITG_10305, PITG_10309, PITG_10430, PITG_10437, PITG_10443, PITG_19252; acyl-CoA dehydrogenase: PITG_09848, PITG_16478.
(14) trans-Dec-2-enoyl-CoA <=> (S)-Hydroxydecanoyl-CoA. (S)-Hydroxydecanoyl-CoA <=> trans-Dec-2-enoyl-CoA + H2O (R04744, EC 4.2.1.17). Catalysed by enoyl-CoA hydratase: PITG_17406; enoyl-CoA hydratase / long-chain 3-hydroxyacyl-CoA dehydrogenase: PITG_06693.
(15) (S)-Hydroxydecanoyl-CoA <=> 3-Oxodecanoyl-CoA. (S)-Hydroxydecanoyl-CoA + NAD+ <=> 3-Oxodecanoyl-CoA + NADH + H+ (R04743, EC 1.1.1.211, 1.1.1.35). Catalysed by 3-hydroxyacyl-CoA dehydrogenase: PITG_08061; enoyl-CoA hydratase / long-chain 3-hydroxyacyl-CoA dehydrogenase: PITG_06693.
(16) 3-Oxodecanoyl-CoA <=> Octanoyl-CoA + Acetyl-CoA. Octanoyl-CoA + Acetyl-CoA <=> CoA + 3-Oxodecanoyl-CoA (R03778, EC 2.3.1.16). Catalysed by acetyl-CoA acyltransferase 2: PITG_07197; acetyl-CoA acyltransferase: PITG_01208; acetyl-CoA acyltransferase 1: PITG_07953.
(17) Octanoyl-CoA => trans-Oct-2-enoyl-CoA. Octanoyl-CoA + FAD <=> trans-Oct-2-enoyl-CoA + FADH2 (R03777, EC 1.3.3.6, 1.3.8.7). Catalysed by acyl-CoA oxidase: PITG_05485, PITG_05486, PITG_06755, PITG_10305, PITG_10309, PITG_10430, PITG_10437, PITG_10443, PITG_19252; acyl-CoA dehydrogenase: PITG_09848, PITG_16478.
(18) trans-Oct-2-enoyl-CoA <=> (S)-3-Hydroxyoctanoyl-CoA. (S)-3-Hydroxyoctanoyl-CoA <=> trans-Oct-2-enoyl-CoA + H2O (R04746, EC 4.2.1.17). Catalysed by enoyl-CoA hydratase: PITG_17406; enoyl-CoA hydratase / long-chain 3-hydroxyacyl-CoA dehydrogenase: PITG_06693.
(19) (S)-3-Hydroxyoctanoyl-CoA <=> 3-Oxooctanoyl-CoA. (S)-3-Hydroxyoctanoyl-CoA + NAD+ <=> 3-Oxooctanoyl-CoA + NADH + H+ (R04745, EC 1.1.1.211, 1.1.1.35). Catalysed by 3-hydroxyacyl-CoA dehydrogenase: PITG_08061; enoyl-CoA hydratase / long-chain 3-hydroxyacyl-CoA dehydrogenase: PITG_06693.
(20) 3-Oxooctanoyl-CoA <=> Hexanoyl-CoA + Acetyl-CoA. Hexanoyl-CoA + Acetyl-CoA <=> CoA + 3-Oxooctanoyl-CoA (R04747, EC 2.3.1.16). Catalysed by acetyl-CoA acyltransferase 2: PITG_07197; acetyl-CoA acyltransferase: PITG_01208; acetyl-CoA acyltransferase 1: PITG_07953.
(21) Hexanoyl-CoA => trans-Hex-2-enoyl-CoA. Hexanoyl-CoA + FAD <=> trans-Hex-2-enoyl-CoA + FADH2 (R04751, EC 1.3.3.6, 1.3.8.1, 1.3.8.5, 1.3.8.7). Catalysed by acyl-CoA oxidase: PITG_05485, PITG_05486, PITG_06755, PITG_10305, PITG_10309, PITG_10430, PITG_10437, PITG_10443, PITG_19252; butyryl-CoA dehydrogenase: PITG_16477; acyl-CoA dehydrogenase: PITG_09848, PITG_16478; short-chain 2-methylacyl-CoA dehydrogenase: PITG_06732, PITG_15615.
(22) trans-Hex-2-enoyl-CoA <=> (S)-Hydroxyhexanoyl-CoA. (S)-Hydroxyhexanoyl-CoA <=> trans-Hex-2-enoyl-CoA + H2O (R04749, EC 4.2.1.17). Catalysed by enoyl-CoA hydratase: PITG_17406; enoyl-CoA hydratase / long-chain 3-hydroxyacyl-CoA dehydrogenase: PITG_06693.
(23) (S)-Hydroxyhexanoyl-CoA <=> 3-Oxohexanoyl-CoA. (S)-Hydroxyhexanoyl-CoA + NAD+ <=> 3-Oxohexanoyl-CoA + NADH + H+ (R04748, EC 1.1.1.211, 1.1.1.35). Catalysed by 3-hydroxyacyl-CoA dehydrogenase: PITG_08061; enoyl-CoA hydratase / long-chain 3-hydroxyacyl-CoA dehydrogenase: PITG_06693.
(24) 3-Oxohexanoyl-CoA <=> Butanoyl-CoA + Acetyl-CoA. Acetyl-CoA + Butanoyl-CoA <=> CoA + 3-Oxohexanoyl-CoA (R01177, EC 2.3.1.16, 2.3.1.9). Catalysed by acetyl-CoA C-acetyltransferase: PITG_01783; acetyl-CoA acyltransferase 2: PITG_07197; acetyl-CoA acyltransferase: PITG_01208; acetyl-CoA acyltransferase 1: PITG_07953.
(25) Butanoyl-CoA <=> Crotonoyl-CoA. Butanoyl-CoA + FAD <=> FADH2 + Crotonoyl-CoA (R01175, EC 1.3.3.6, 1.3.8.1, 1.3.8.7). Catalysed by acyl-CoA oxidase: PITG_05485, PITG_05486, PITG_06755, PITG_10305, PITG_10309, PITG_10430, PITG_10437, PITG_10443, PITG_19252; butyryl-CoA dehydrogenase: PITG_16477; acyl-CoA dehydrogenase: PITG_09848, PITG_16478; short-chain 2-methylacyl-CoA dehydrogenase: PITG_06732, PITG_15615.
(26) Crotonoyl-CoA <=> (S)-3-Hydroxybutanoyl-CoA. (S)-3-Hydroxybutanoyl-CoA <=> Crotonoyl-CoA + H2O (R03026, EC 4.2.1.17). Catalysed by enoyl-CoA hydratase: PITG_17406; enoyl-CoA hydratase / long-chain 3-hydroxyacyl-CoA dehydrogenase: PITG_06693.
(27) (S)-3-Hydroxybutanoyl-CoA <=> Acetoacetyl-CoA. (S)-3-Hydroxybutanoyl-CoA + NAD+ <=> Acetoacetyl-CoA + NADH + H+ (R01975, EC 1.1.1.35). Catalysed by 3-hydroxyacyl-CoA dehydrogenase: PITG_08061.
(28) Acetoacetyl-CoA <=> Acetyl-CoA. 2 Acetyl-CoA <=> CoA + Acetoacetyl-CoA (R00238, EC 2.3.1.16, 2.3.1.9). Catalysed by acetyl-CoA C-acetyltransferase: PITG_01783; acetyl-CoA acyltransferase 2: PITG_07197; acetyl-CoA acyltransferase: PITG_01208; acetyl-CoA acyltransferase 1: PITG_07953.

[Fatty acid elongation in mitochondria (module M00085, complete in this genome)]
(1) Acyl-CoA + Acetyl-CoA => 3-Oxoacyl-CoA. Acyl-CoA + Acetyl-CoA <=> CoA + 3-Oxoacyl-CoA (R00391, EC 2.3.1.16). Catalysed by acetyl-CoA acyltransferase 2: PITG_07197; acetyl-CoA acyltransferase: PITG_01208.
(2) 3-Oxoacyl-CoA => (3S)-3-Hydroxyacyl-CoA. (3S)-3-Hydroxyacyl-CoA + NAD+ <=> 3-Oxoacyl-CoA + NADH + H+ (R01778, EC 1.1.1.211, 1.1.1.35). Catalysed by 3-hydroxyacyl-CoA dehydrogenase: PITG_08061; enoyl-CoA hydratase / long-chain 3-hydroxyacyl-CoA dehydrogenase: PITG_06693.
(3) (3S)-3-Hydroxyacyl-CoA => trans-2,3-Dehydroacyl-CoA. (3S)-3-Hydroxyacyl-CoA <=> trans-2,3-Dehydroacyl-CoA + H2O (R02685, EC 4.2.1.17). Catalysed by enoyl-CoA hydratase: PITG_17406; enoyl-CoA hydratase / long-chain 3-hydroxyacyl-CoA dehydrogenase: PITG_06693.
(4) trans-2,3-Dehydroacyl-CoA => Acyl-CoA. Acyl-CoA + NADP+ <=> trans-2,3-Dehydroacyl-CoA + NADPH + H+ (R07162, EC 1.3.1.38). Catalysed by mitochondrial enoyl-[acyl-carrier protein] reductase / trans-2-enoyl-CoA reductase: PITG_15045.
(5) From the substrate of step 1: Butanoyl-CoA + Acetyl-CoA <=> 3-Oxohexanoyl-CoA. Reaction R01177 (PITG_01783, PITG_07197, PITG_01208, PITG_07953), as in step 24 of module M00087.
(6) 3-Oxohexanoyl-CoA <=> (S)-Hydroxyhexanoyl-CoA. Reaction R04748 (PITG_08061, PITG_06693), as in step 23 of module M00087.
(7) (S)-Hydroxyhexanoyl-CoA <=> trans-Hex-2-enoyl-CoA. Reaction R04749 (PITG_17406, PITG_06693), as in step 22 of module M00087.
(8) trans-Hex-2-enoyl-CoA => Hexanoyl-CoA. trans-Hex-2-enoyl-CoA + NADPH + H+ <=> Hexanoyl-CoA + NADP+ (R06985, EC 1.3.1.38). Catalysed by mitochondrial enoyl-[acyl-carrier protein] reductase / trans-2-enoyl-CoA reductase: PITG_15045.
(9) Hexanoyl-CoA + Acetyl-CoA <=> 3-Oxooctanoyl-CoA. Reaction R04747 (PITG_07197, PITG_01208, PITG_07953), as in step 20 of module M00087.
(10) 3-Oxooctanoyl-CoA <=> (S)-3-Hydroxyoctanoyl-CoA. Reaction R04745 (PITG_08061, PITG_06693), as in step 19 of module M00087.
(11) (S)-3-Hydroxyoctanoyl-CoA <=> trans-Oct-2-enoyl-CoA. Reaction R04746 (PITG_17406, PITG_06693), as in step 18 of module M00087.
(12) trans-Oct-2-enoyl-CoA => Octanoyl-CoA. Octanoyl-CoA + NADP+ <=> trans-Oct-2-enoyl-CoA + NADPH + H+ (R03776, EC 1.3.1.38). Catalysed by mitochondrial enoyl-[acyl-carrier protein] reductase / trans-2-enoyl-CoA reductase: PITG_15045.
(13) Octanoyl-CoA + Acetyl-CoA <=> 3-Oxodecanoyl-CoA. Reaction R03778 (PITG_07197, PITG_01208, PITG_07953), as in step 16 of module M00087.
(14) 3-Oxodecanoyl-CoA <=> (S)-Hydroxydecanoyl-CoA. Reaction R04743 (PITG_08061, PITG_06693), as in step 15 of module M00087.
(15) (S)-Hydroxydecanoyl-CoA <=> trans-Dec-2-enoyl-CoA. Reaction R04744 (PITG_17406, PITG_06693), as in step 14 of module M00087.
(16) trans-Dec-2-enoyl-CoA => Decanoyl-CoA. Decanoyl-CoA + NADP+ <=> trans-Dec-2-enoyl-CoA + NADPH + H+ (R04753, EC 1.3.1.38). Catalysed by mitochondrial enoyl-[acyl-carrier protein] reductase / trans-2-enoyl-CoA reductase: PITG_15045.
(17) Decanoyl-CoA + Acetyl-CoA <=> 3-Oxododecanoyl-CoA. Reaction R04742 (PITG_07197, PITG_01208, PITG_07953), as in step 12 of module M00087.
(18) 3-Oxododecanoyl-CoA <=> (S)-3-Hydroxydodecanoyl-CoA. Reaction R04741 (PITG_08061, PITG_06693), as in step 11 of module M00087.
(19) (S)-3-Hydroxydodecanoyl-CoA <=> 2-trans-Dodecenoyl-CoA. Reaction R04170 (PITG_17406, PITG_06693), as in step 10 of module M00087.
(20) 2-trans-Dodecenoyl-CoA => Lauroyl-CoA. Lauroyl-CoA + NADP+ <=> 2-trans-Dodecenoyl-CoA + NADPH + H+ (R03856, EC 1.3.1.38). Catalysed by mitochondrial enoyl-[acyl-carrier protein] reductase / trans-2-enoyl-CoA reductase: PITG_15045.
(21) Lauroyl-CoA + Acetyl-CoA <=> 3-Oxotetradecanoyl-CoA. Reaction R03858 (PITG_07197, PITG_01208, PITG_07953), as in step 8 of module M00087.
(22) 3-Oxotetradecanoyl-CoA <=> (S)-3-Hydroxytetradecanoyl-CoA. Reaction R04739 (PITG_08061, PITG_06693), as in step 7 of module M00087.
(23) (S)-3-Hydroxytetradecanoyl-CoA <=> trans-Tetradec-2-enoyl-CoA. Reaction R04740 (PITG_17406, PITG_06693), as in step 6 of module M00087.
(24) trans-Tetradec-2-enoyl-CoA => Tetradecanoyl-CoA. Tetradecanoyl-CoA + NADP+ <=> trans-Tetradec-2-enoyl-CoA + NADPH + H+ (R03989, EC 1.3.1.38). Catalysed by mitochondrial enoyl-[acyl-carrier protein] reductase / trans-2-enoyl-CoA reductase: PITG_15045.
(25) Tetradecanoyl-CoA + Acetyl-CoA <=> 3-Oxopalmitoyl-CoA. Reaction R03991 (PITG_07197, PITG_01208, PITG_07953), as in step 4 of module M00087.
(26) 3-Oxopalmitoyl-CoA <=> (S)-3-Hydroxyhexadecanoyl-CoA. Reaction R04737 (PITG_08061, PITG_06693), as in step 3 of module M00087.
(27) (S)-3-Hydroxyhexadecanoyl-CoA <=> trans-Hexadec-2-enoyl-CoA. Reaction R04738 (PITG_17406, PITG_06693), as in step 2 of module M00087.
(28) trans-Hexadec-2-enoyl-CoA => Palmitoyl-CoA. Palmitoyl-CoA + NADP+ <=> trans-Hexadec-2-enoyl-CoA + NADPH + H+ (R01278, EC 1.3.1.38). Catalysed by mitochondrial enoyl-[acyl-carrier protein] reductase / trans-2-enoyl-CoA reductase: PITG_15045.

[Fatty acid biosynthesis, elongation (module M00083, complete in this genome)]
(1) Acetyl-[acyl-carrier protein] + Malonyl-[acyl-carrier protein] => Acetoacetyl-[acp]. Acetyl-[acyl-carrier protein] + Malonyl-[acyl-carrier protein] <=> Acetoacetyl-[acp] + CO2 + Acyl-carrier protein (R04355, EC 2.3.1.179, 2.3.1.86). Catalysed by fatty acid synthase subunit alpha, fungi type: PITG_10922, PITG_10926, PITG_18025; 3-oxoacyl-[acyl-carrier-protein] synthase II: PITG_00300.
(2) Acetoacetyl-[acp] => (3R)-3-Hydroxybutanoyl-[acyl-carrier protein]. (3R)-3-Hydroxybutanoyl-[acyl-carrier protein] + NADP+ <=> Acetoacetyl-[acp] + NADPH + H+ (R04533, EC 2.3.1.86). Catalysed by fatty acid synthase subunit alpha, fungi type: PITG_10922, PITG_10926, PITG_18025.
(3) (3R)-3-Hydroxybutanoyl-[acyl-carrier protein] => But-2-enoyl-[acyl-carrier protein]. Reaction R04428. No gene is listed for this step.
(4) But-2-enoyl-[acyl-carrier protein] => Butyryl-[acp]. Butyryl-[acp] + NADP+ <=> But-2-enoyl-[acyl-carrier protein] + NADPH + H+ (R04430, EC 1.3.1.-). Catalysed by mitochondrial enoyl-[acyl-carrier protein] reductase / trans-2-enoyl-CoA reductase: PITG_15045.
(5) Butyryl-[acp] + Malonyl-[acyl-carrier protein] => 3-Oxohexanoyl-[acp]. Butyryl-[acp] + Malonyl-[acyl-carrier protein] <=> 3-Oxohexanoyl-[acp] + CO2 + Acyl-carrier protein (R04952, EC 2.3.1.179, 2.3.1.86). Catalysed by fatty acid synthase subunit alpha, fungi type: PITG_10922, PITG_10926, PITG_18025; 3-oxoacyl-[acyl-carrier-protein] synthase II: PITG_00300.
(6) 3-Oxohexanoyl-[acp] => (3R)-3-Hydroxyhexanoyl-[acyl-carrier protein]. (3R)-3-Hydroxyhexanoyl-[acyl-carrier protein] + NADP+ <=> 3-Oxohexanoyl-[acp] + NADPH + H+ (R04953, EC 2.3.1.86). Catalysed by fatty acid synthase subunit alpha, fungi type: PITG_10922, PITG_10926, PITG_18025.
(7) (3R)-3-Hydroxyhexanoyl-[acyl-carrier protein] => trans-Hex-2-enoyl-[acp]. Reaction R04954. No gene is listed for this step.
(8) trans-Hex-2-enoyl-[acp] => Hexanoyl-[acp]. Hexanoyl-[acp] + NADP+ <=> trans-Hex-2-enoyl-[acp] + NADPH + H+ (R04956, EC 1.3.1.-). Catalysed by mitochondrial enoyl-[acyl-carrier protein] reductase / trans-2-enoyl-CoA reductase: PITG_15045.
(9) Hexanoyl-[acp] + Malonyl-[acyl-carrier protein] => 3-Oxooctanoyl-[acp]. Hexanoyl-[acp] + Malonyl-[acyl-carrier protein] <=> 3-Oxooctanoyl-[acp] + CO2 + Acyl-carrier protein (R04957, EC 2.3.1.179, 2.3.1.86). Catalysed by fatty acid synthase subunit alpha, fungi type: PITG_10922, PITG_10926, PITG_18025; 3-oxoacyl-[acyl-carrier-protein] synthase II: PITG_00300.
(10) 3-Oxooctanoyl-[acp] => (3R)-3-Hydroxyoctanoyl-[acyl-carrier protein]. (3R)-3-Hydroxyoctanoyl-[acyl-carrier protein] + NADP+ <=> 3-Oxooctanoyl-[acp] + NADPH + H+ (R04536, EC 2.3.1.86). Catalysed by fatty acid synthase subunit alpha, fungi type: PITG_10922, PITG_10926, PITG_18025.
(11) (3R)-3-Hydroxyoctanoyl-[acyl-carrier protein] => trans-Oct-2-enoyl-[acp]. Reaction R04537. No gene is listed for this step.
(12) trans-Oct-2-enoyl-[acp] => Octanoyl-[acp]. Octanoyl-[acp] + NADP+ <=> trans-Oct-2-enoyl-[acp] + NADPH + H+ (R04959, EC 1.3.1.-). Catalysed by mitochondrial enoyl-[acyl-carrier protein] reductase / trans-2-enoyl-CoA reductase: PITG_15045.
(13) Octanoyl-[acp] + Malonyl-[acyl-carrier protein] => 3-Oxodecanoyl-[acp]. Octanoyl-[acp] + Malonyl-[acyl-carrier protein] <=> 3-Oxodecanoyl-[acp] + CO2 + Acyl-carrier protein (R04960, EC 2.3.1.179, 2.3.1.86). Catalysed by fatty acid synthase subunit alpha, fungi type: PITG_10922, PITG_10926, PITG_18025; 3-oxoacyl-[acyl-carrier-protein] synthase II: PITG_00300.
(14) 3-Oxodecanoyl-[acp] => (3R)-3-Hydroxydecanoyl-[acyl-carrier protein]. (3R)-3-Hydroxydecanoyl-[acyl-carrier protein] + NADP+ <=> 3-Oxodecanoyl-[acp] + NADPH (R04534, EC 2.3.1.86). Catalysed by fatty acid synthase subunit alpha, fungi type: PITG_10922, PITG_10926, PITG_18025.
(15) (3R)-3-Hydroxydecanoyl-[acyl-carrier protein] => trans-Dec-2-enoyl-[acp]. Reaction R04535. No gene is listed for this step.
(16) trans-Dec-2-enoyl-[acp] => Decanoyl-[acp]. Decanoyl-[acp] + NADP+ <=> trans-Dec-2-enoyl-[acp] + NADPH + H+ (R04962, EC 1.3.1.-). Catalysed by mitochondrial enoyl-[acyl-carrier protein] reductase / trans-2-enoyl-CoA reductase: PITG_15045.
(17) Decanoyl-[acp] + Malonyl-[acyl-carrier protein] => 3-Oxododecanoyl-[acp]. Decanoyl-[acp] + Malonyl-[acyl-carrier protein] <=> 3-Oxododecanoyl-[acp] + CO2 + Acyl-carrier protein (R04963, EC 2.3.1.179, 2.3.1.86). Catalysed by fatty acid synthase subunit alpha, fungi type: PITG_10922, PITG_10926, PITG_18025; 3-oxoacyl-[acyl-carrier-protein] synthase II: PITG_00300.
(18) 3-Oxododecanoyl-[acp] => (3R)-3-Hydroxydodecanoyl-[acyl-carrier protein]. (3R)-3-Hydroxydodecanoyl-[acyl-carrier protein] + NADP+ <=> 3-Oxododecanoyl-[acp] + NADPH + H+ (R04964, EC 2.3.1.86). Catalysed by fatty acid synthase subunit alpha, fungi type: PITG_10922, PITG_10926, PITG_18025.
(19) (3R)-3-Hydroxydodecanoyl-[acyl-carrier protein] => trans-Dodec-2-enoyl-[acp]. Reaction R04965. No gene is listed for this step.
(20) trans-Dodec-2-enoyl-[acp] => Dodecanoyl-[acyl-carrier protein]. Dodecanoyl-[acyl-carrier protein] + NADP+ <=> trans-Dodec-2-enoyl-[acp] + NADPH + H+ (R04725, EC 1.3.1.-). Catalysed by mitochondrial enoyl-[acyl-carrier protein] reductase / trans-2-enoyl-CoA reductase: PITG_15045.
(21) Dodecanoyl-[acyl-carrier protein] + Malonyl-[acyl-carrier protein] => 3-Oxotetradecanoyl-[acp]. Dodecanoyl-[acyl-carrier protein] + Malonyl-[acyl-carrier protein] <=> 3-Oxotetradecanoyl-[acp] + CO2 + Acyl-carrier protein (R04726, EC 2.3.1.179, 2.3.1.86). Catalysed by fatty acid synthase subunit alpha, fungi type: PITG_10922, PITG_10926, PITG_18025; 3-oxoacyl-[acyl-carrier-protein] synthase II: PITG_00300.
(22) 3-Oxotetradecanoyl-[acp] => (3R)-3-Hydroxytetradecanoyl-[acyl-carrier protein]. (3R)-3-Hydroxytetradecanoyl-[acyl-carrier protein] + NADP+ <=> 3-Oxotetradecanoyl-[acp] + NADPH + H+ (R04566, EC 2.3.1.86). Catalysed by fatty acid synthase subunit alpha, fungi type: PITG_10922, PITG_10926, PITG_18025.
(23) (3R)-3-Hydroxytetradecanoyl-[acyl-carrier protein] => trans-Tetradec-2-enoyl-[acp]. Reaction R04568. No gene is listed for this step.
(24) trans-Tetradec-2-enoyl-[acp] => Tetradecanoyl-[acp]. Tetradecanoyl-[acp] + NADP+ <=> trans-Tetradec-2-enoyl-[acp] + NADPH + H+ (R04967, EC 1.3.1.-). Catalysed by mitochondrial enoyl-[acyl-carrier protein] reductase / trans-2-enoyl-CoA reductase: PITG_15045.
(25) Tetradecanoyl-[acp] + Malonyl-[acyl-carrier protein] => 3-Oxohexadecanoyl-[acp]. Tetradecanoyl-[acp] + Malonyl-[acyl-carrier protein] <=> 3-Oxohexadecanoyl-[acp] + CO2 + Acyl-carrier protein (R04968, EC 2.3.1.179, 2.3.1.86). Catalysed by fatty acid synthase subunit alpha, fungi type: PITG_10922, PITG_10926, PITG_18025; 3-oxoacyl-[acyl-carrier-protein] synthase II: PITG_00300.
(26) 3-Oxohexadecanoyl-[acp] => (3R)-3-Hydroxypalmitoyl-[acyl-carrier protein]. (3R)-3-Hydroxypalmitoyl-[acyl-carrier protein] + NADP+ <=> 3-Oxohexadecanoyl-[acp] + NADPH + H+ (R04543, EC 2.3.1.86). Catalysed by fatty acid synthase subunit alpha, fungi type: PITG_10922, PITG_10926, PITG_18025.
(27) (3R)-3-Hydroxypalmitoyl-[acyl-carrier protein] => trans-Hexadec-2-enoyl-[acp]. Reaction R04544. No gene is listed for this step.
(28) trans-Hexadec-2-enoyl-[acp] => Hexadecanoyl-[acp]. Hexadecanoyl-[acp] + NADP+ <=> trans-Hexadec-2-enoyl-[acp] + NADPH + H+ (R04970, EC 1.3.1.-). Catalysed by mitochondrial enoyl-[acyl-carrier protein] reductase / trans-2-enoyl-CoA reductase: PITG_15045.

[beta-Oxidation, peroxisome, VLCFA (module M00861, partly present)]
(1) (6Z,9Z,12Z,15Z,18Z,21Z)-Tetracosahexaenoyl-CoA => (2E,6Z,9Z,12Z,15Z,18Z,21Z)-Tetracosaheptaenoyl-CoA. (6Z,9Z,12Z,15Z,18Z,21Z)-Tetracosahexaenoyl-CoA + Oxygen <=> (2E,6Z,9Z,12Z,15Z,18Z,21Z)-Tetracosaheptaenoyl-CoA + Hydrogen peroxide (R07934, EC 1.3.3.6). Catalysed by acyl-CoA oxidase: PITG_05485, PITG_05486, PITG_06755, PITG_10305, PITG_10309, PITG_10430, PITG_10437, PITG_10443, PITG_19252.
(2) (2E,6Z,9Z,12Z,15Z,18Z,21Z)-Tetracosaheptaenoyl-CoA => (3R,6Z,9Z,12Z,15Z,18Z,21Z)-3-Hydroxytetracosahexaenoyl-CoA. Reaction R07935. No gene is listed for this step.
(3) (3R,6Z,9Z,12Z,15Z,18Z,21Z)-3-Hydroxytetracosahexaenoyl-CoA => (6Z,9Z,12Z,15Z,18Z,21Z)-3-Oxotetracosahexaenoyl-CoA. Reaction R07936. No gene is listed for this step.
(4) (6Z,9Z,12Z,15Z,18Z,21Z)-3-Oxotetracosahexaenoyl-CoA => (4Z,7Z,10Z,13Z,16Z,19Z)-Docosahexaenoyl-CoA. (4Z,7Z,10Z,13Z,16Z,19Z)-Docosahexaenoyl-CoA + Acetyl-CoA <=> CoA + (6Z,9Z,12Z,15Z,18Z,21Z)-3-Oxotetracosahexaenoyl-CoA (R07937, EC 2.3.1.16). Catalysed by acetyl-CoA acyltransferase 1: PITG_07953.
(5) New starting compound: (6Z,9Z,12Z,15Z,18Z)-Tetracosapentaenoyl-CoA => (2E,6Z,9Z,12Z,15Z,18Z)-Tetracosahexaenoyl-CoA. (6Z,9Z,12Z,15Z,18Z)-Tetracosapentaenoyl-CoA + Oxygen <=> (2E,6Z,9Z,12Z,15Z,18Z)-Tetracosahexaenoyl-CoA + Hydrogen peroxide (R07950, EC 1.3.3.6). Catalysed by acyl-CoA oxidase: PITG_05485, PITG_05486, PITG_06755, PITG_10305, PITG_10309, PITG_10430, PITG_10437, PITG_10443, PITG_19252.
(6) (2E,6Z,9Z,12Z,15Z,18Z)-Tetracosahexaenoyl-CoA => (3R,6Z,9Z,12Z,15Z,18Z)-3-Hydroxytetracosapentaenoyl-CoA. Reaction R07951. No gene is listed for this step.
(7) (3R,6Z,9Z,12Z,15Z,18Z)-3-Hydroxytetracosapentaenoyl-CoA => (6Z,9Z,12Z,15Z,18Z)-3-Oxotetracosapentaenoyl-CoA. Reaction R07952. No gene is listed for this step.
(8) (6Z,9Z,12Z,15Z,18Z)-3-Oxotetracosapentaenoyl-CoA => (4Z,7Z,10Z,13Z,16Z)-Docosapentaenoyl-CoA. (4Z,7Z,10Z,13Z,16Z)-Docosapentaenoyl-CoA + Acetyl-CoA <=> CoA + (6Z,9Z,12Z,15Z,18Z)-3-Oxotetracosapentaenoyl-CoA (R07953, EC 2.3.1.16). Catalysed by acetyl-CoA acyltransferase 1: PITG_07953.

[Further reactions]
* Acetyl-CoA => Malonyl-CoA. ATP + Acetyl-CoA + HCO3- <=> ADP + Orthophosphate + Malonyl-CoA (R00742, EC 6.4.1.2). Catalysed by acetyl-CoA carboxylase / biotin carboxylase 1: PITG_18706.
* Hexadecanoic acid => Palmitoyl-CoA. ATP + Hexadecanoic acid + CoA <=> AMP + Palmitoyl-CoA + Diphosphate (R01280, EC 6.2.1.3). Catalysed by long-chain-fatty-acid---CoA ligase: PITG_01295, PITG_06566, PITG_06570, PITG_06574, PITG_06627, PITG_11655, PITG_11656; long-chain-fatty-acid---CoA ligase: PITG_02000, PITG_08744.
* Hexadecanoyl-[acp] => 3-Oxostearoyl-[acp]. Hexadecanoyl-[acp] + Malonyl-[acyl-carrier protein] <=> 3-Oxostearoyl-[acp] + Acyl-carrier protein + CO2 (R07762, EC 2.3.1.179, 2.3.1.199). Catalysed by 3-oxoacyl-[acyl-carrier-protein] synthase II: PITG_00300; elongation of very long chain fatty acids protein 6: PITG_01411.
* Palmitoyl-CoA => Hexadecanoic acid. Palmitoyl-CoA + H2O <=> CoA + Hexadecanoic acid (R01274, EC 3.1.2.22). Catalysed by palmitoyl-protein thioesterase: PITG_01572, PITG_01695, PITG_04057, PITG_05400, PITG_05401, PITG_07029, PITG_17948.
* Palmitoyl-CoA => 3-Oxostearoyl-CoA. Malonyl-CoA + Palmitoyl-CoA <=> 3-Oxostearoyl-CoA + CoA + CO2 (R07758, EC 2.3.1.199). Catalysed by elongation of very long chain fatty acids protein 6: PITG_01411.
* 3-Oxostearoyl-CoA => 3-Hydroxyoctadecanoyl-CoA. 3-Oxostearoyl-CoA + NADPH + H+ <=> 3-Hydroxyoctadecanoyl-CoA + NADP+ (R07759, EC 1.1.1.330). Catalysed by 17beta-estradiol 17-dehydrogenase / very-long-chain 3-oxoacyl-CoA reductase: PITG_00127.
* 3-Hydroxyoctadecanoyl-CoA => (2E)-Octadecenoyl-CoA. 3-Hydroxyoctadecanoyl-CoA <=> (2E)-Octadecenoyl-CoA + H2O (R07760, EC 4.2.1.134). Catalysed by very-long-chain (3R)-3-hydroxyacyl-CoA dehydratase: PITG_14831.
* (2E)-Octadecenoyl-CoA => Stearoyl-CoA. (2E)-Octadecenoyl-CoA + NADPH + H+ <=> Stearoyl-CoA + NADP+ (R07761, EC 1.3.1.93). Catalysed by very-long-chain enoyl-CoA reductase: PITG_04333.
* Links Stearoyl-CoA and Oleoyl-CoA. Stearoyl-CoA + 2 Ferrocytochrome b5 + Oxygen + 2 H+ <=> Oleoyl-CoA + 2 Ferricytochrome b5 + 2 H2O (R02222, EC 1.14.19.1). Catalysed by stearoyl-CoA desaturase (Delta-9 desaturase): PITG_10195, PITG_12578.
* L-Palmitoylcarnitine => Palmitoyl-CoA. Palmitoyl-CoA + L-Carnitine <=> CoA + L-Palmitoylcarnitine (R01923, EC 2.3.1.21). Catalysed by carnitine O-palmitoyltransferase 1, liver isoform: PITG_18366; carnitine O-palmitoyltransferase 2: PITG_05664, PITG_19234.
* Malonate => Malonyl-CoA. ATP + Malonate + CoA <=> AMP + Diphosphate + Malonyl-CoA (R12300, EC 6.2.1.76, 6.2.1.-). Catalysed by malonyl-CoA/methylmalonyl-CoA synthetase: PITG_15496.

[Other genes on the map]
* PITG_13178: elongation of very long chain fatty acids protein, putative [K10249; EC 2.3.1.199]
* PITG_16760: elongation of very long chain fatty acids protein, putative [K10249; EC 2.3.1.199]
* PITG_16761: hypothetical protein [K10249; EC 2.3.1.199]

[Modules complete in this genome]
* beta-Oxidation, acyl-CoA synthesis (M00086)
* Fatty acid elongation in endoplasmic reticulum (M00415)
* Fatty acid biosynthesis, elongation (M00083)
* Fatty acid elongation in mitochondria (M00085)
* beta-Oxidation (M00087)
